MEint11576Balanced (celawson87/reverseEcology): Reactions with no subsystem
Organism: an organism or community that the file does not name
8 reactions and 8 genes.

1. UDP-N-acetylmuramoyl-L-alanyl-D-glutamyl-meso-2,6- (rxn03164), EC 6.3.2.10, 6.3.2.15
   ATP + UDP-N-acetylmuramoyl-L-alanyl-D-gamma-glutamyl-meso-2-6-diaminopimelate + Ala-Ala → ADP + H+ + Phosphate + UDP-N-acetylmuramoyl-L-alanyl-D-glutamyl-6-carboxy-L-lysyl-D-alanyl- D-alanine  (cytoplasm)
   Genes: kb|g.236129.CDS.1123

2. Spermidine-ABC transport (rxn05175), EC 3.6.3.31
   ATP [cytoplasm] + H2O [cytoplasm] + Spermidine [extracellular] → ADP [cytoplasm] + H+ [cytoplasm] + Phosphate [cytoplasm] + Spermidine [cytoplasm]
   Genes: unknown gene and kb|g.236129.CDS.1130 and unknown genes and kb|g.236129.CDS.1132 and unknown gene and kb|g.236129.CDS.1131

3. Urea-1-carboxylate amidohydrolase (rxn00002), EC 3.5.1.54
   3 H+ + H2O + Allophanate → 2 CO2 + 2 NH3  (cytoplasm)
   Genes: kb|g.236129.CDS.309 and kb|g.236129.CDS.308

4. cadmium transport out via ABC system (rxn05516), EC 3.6.3.3, 3.6.3.46, 3.A.3.-.-
   ATP [cytoplasm] + H2O [cytoplasm] + Cd2+ [cytoplasm] → ADP [cytoplasm] + H+ [cytoplasm] + Phosphate [cytoplasm] + Cd2+ [extracellular]
   Genes: kb|g.236129.CDS.406

5. Mercury (Hg+2) ABC transporter (rxn10343)
   ATP [cytoplasm] + H2O [cytoplasm] + Hg2+ [cytoplasm] → ADP [cytoplasm] + H+ [cytoplasm] + Phosphate [cytoplasm] + Hg2+ [extracellular]
   Genes: kb|g.236129.CDS.406

6. Lead (Pb+2) ABC transporter (rxn10344)
   ATP [cytoplasm] + H2O [cytoplasm] + Pb [cytoplasm] → ADP [cytoplasm] + H+ [cytoplasm] + Phosphate [cytoplasm] + Pb [extracellular]
   Genes: kb|g.236129.CDS.406

7. dTDP-4-amino-4,6-dideoxy-D-glucose:2-oxoglutarate aminotransferase (rxn01999), EC 2.6.1.33
   2-Oxoglutarate + dTDP-4-amino-4,6-dideoxy-D-glucose ⇌ L-Glutamate + dTDP-4-oxo-6-deoxy-D-glucose  (cytoplasm)
   Genes: kb|g.236129.CDS.83

8. Putrescine-ABC transport (rxn05163), EC 3.6.3.31
   ATP [cytoplasm] + H2O [cytoplasm] + Putrescine [extracellular] → ADP [cytoplasm] + H+ [cytoplasm] + Phosphate [cytoplasm] + Putrescine [cytoplasm]
   Genes: unknown gene and kb|g.236129.CDS.1130 and unknown genes and kb|g.236129.CDS.1132 and unknown gene and kb|g.236129.CDS.1131

Genes: kb|g.236129.CDS.1123, kb|g.236129.CDS.1130, kb|g.236129.CDS.1132, kb|g.236129.CDS.1131, kb|g.236129.CDS.309, kb|g.236129.CDS.308, kb|g.236129.CDS.406, kb|g.236129.CDS.83